Pantoea.dispersa_17_model (LanCong07/maize): Lipids
Organism: Pantoea dispersa
5 reactions.
The model file names no subsystems; reactions are grouped by the subsystem or pathway that their identifiers have in BiGG, VMH, KEGG or MetaCyc, so a group may be only a fragment of its pathway.

- Acetyl-CoA + Decanoyl CoA <-> 3-Oxododecanoyl-CoA + CoA in the cytosol. Acetyl CoA C acyltransferase  decanoyl CoA (EC 2.3.1.16), no gene assigned.
- Acetyl-CoA + Dodecanoyl CoA n C120CoA <-> 3-Oxotetradecanoyl-CoA + CoA in the cytosol. Acetyl CoA C acyltransferase  dodecanoyl CoA, no gene assigned.
- Decanoyl CoA + NAD+ <-> Trans-Dec-2-enoyl-CoA + H+ + NADH in the cytosol. Acyl CoA dehydrogenase  decanoyl CoA (EC 1.3.99.3), no gene assigned.
- Dodecanoyl CoA n C120CoA + NAD+ <-> H+ + NADH + Trans Dodec 2 enoyl CoA in the cytosol. Acyl CoA dehydrogenase  dodecanoyl CoA, no gene assigned.
- (S)-3-Hydroxydodecanoyl-CoA <-> H2O + Trans Dodec 2 enoyl CoA in the cytosol. 3 hydroxyacyl CoA dehydratase  3 hydroxydodecanoyl CoA (EC 4.2.1.17, 4.2.1.74), no gene assigned.